De Novo Triacylglycerol Biosynthesis TG(15:0/14:0/20:1(11Z)) (SMP0151428)

Organism: Bos taurus
Category: Metabolite Pathway / Metabolic
Propagated by homology from SMP0016933

Description
A triglyceride (TG, triacylglycerol, TAG, or triacylglyceride) is an ester derived from glycerol and three fatty acids. Triglycerides are the main constituents of body fat in humans and other animals, as well as vegetable fat. They are also present in the blood to enable the bidirectional transference of adipose fat and blood glucose from the liver, and are a major component of human skin oils. (Wikipedia) De novo biosynthesis of triglycerides is also known as the phosphatidic acid pathway, and it is mainly associated with the liver and adipose tissue. All membrane-localized enzymes are coloured dark green in the image. First, dihydroxyacetone phosphate (or glycerone phosphate) from glycolysis is used by the cytosolic enzyme glycerol-3-phosphate dehydrogenase [NAD(+)] to synthesize sn-glycerol 3-phosphate. Second, the mitochondrial outer membrane enzyme glycerol-3-phosphate acyltransferase esterifies an acyl-group to the sn-1 position of sn-glycerol 3-phosphate to form 1-acyl-sn-glycerol 3-phosphate (lysophosphatidic acid or LPA). The next three steps are localized to the endoplasmic reticulum membrane. The enzyme 1-acyl-sn-glycerol-3-phosphate acyltransferase converts LPA into phosphatidic acid (1,2-diacyl-sn-glycerol 3-phosphate) by esterifying an acyl-group to the sn-2 position of the glycerol backbone. Next, magnesium-dependent phosphatidate phosphatase catalyzes the conversion of phosphatidic acid into diacylglycerol. Last, the enzyme diacylglycerol O-acyltransferase synthesizes triacylglycerol from diacylglycerol and a fatty acyl-CoA.

Proteins
Glycerol-3-phosphate dehydrogenase [NAD(+)], cytoplasmic (GPD1, Q5EA88)

Metabolites
Coenzyme A; DG(15:0/14:0/0:0); Dihydroxyacetone phosphate; Glycerol 3-phosphate; Gondoyl-CoA; Hydrogen Ion; LysoPA(15:0/0:0); NAD; NADH; PA(15:0/14:0); Pentadecanoyl-CoA; Phosphate; Tetradecanoyl-CoA ; TG(15:0/14:0/20:1(11Z)); Water

Reactions among these elements
1. Dihydroxyacetone phosphate + NADH => Glycerol 3-phosphate + NAD; catalysed by Glycerol-3-phosphate dehydrogenase [NAD(+)], cytoplasmic (GPD1)
2. Pentadecanoyl-CoA + Glycerol 3-phosphate => Coenzyme A + LysoPA(15:0/0:0); catalysed by Glycerol-3-phosphate acyltransferase (GNPAT), glycerol-3-phosphate acyltransferase
3. LysoPA(15:0/0:0) + Tetradecanoyl-CoA  => Coenzyme A + PA(15:0/14:0); catalysed by 1-Acyl-sn-glycerol-3-phosphate acyltransferase
4. PA(15:0/14:0) + Water => DG(15:0/14:0/0:0) + Phosphate; catalysed by Phosphatidate phosphatase
5. DG(15:0/14:0/0:0) + Gondoyl-CoA => TG(15:0/14:0/20:1(11Z)) + Coenzyme A; catalysed by Diacylglycerol O-acyltransferase

References
PMID 16305752, PMID 16276094, PMID 11860120, PMID 19393038, PMID 11827942, PMID 12077321